# Basal transcription factors - Saccharolobus islandicus M.16.27
KEGG pathway sim03022
Organism: Saccharolobus islandicus M.16.27 (Prokaryotes > Archaea > Thermoproteota > Saccharolobus)
The steps and any description are KEGG's general ones. This genome's genes are matched to them by orthology.
Class: Genetic Information Processing > Transcription

[Genes]
M1627_1774: Transcription factor TFIIB cyclin-related [K03124]
M1627_1331: Zinc finger TFIIB-type domain protein [K03124]
M1627_1325: TATA-box binding family protein [K03120]
M1627_1951: Transcription factor TFIIE, alpha subunit [K03136]
M1627_1907: DEAD_2 domain protein [K10844; EC 5.6.2.3]
M1627_1543: DEAD_2 domain protein [K10844; EC 5.6.2.3]
